One subsystem of Path2Models BMID000000141867, a genome-scale metabolic model of Bacillus amyloliquefaciens (strain ATCC 23350 / DSM 7 / BCRC 11601 / NBRC 15535 / NRRL B-14393): 16 reactions and 17 genes.
The model assigns no subsystems; reactions are grouped by the KEGG pathway of their KEGG reaction, so a group may be only a fragment of its pathway. Arrows are two-way because the pipeline did not curate directions.

- H(+) + H2O + 4-Imidazolone-5-propanoate <=> H(+) + N-formimidoyl-L-glutamate(1-) in the intracellular. 4-imidazolone-5-propanoate amidohydrolase (EC 3.5.2.7), encoded by BAMF_3760.
- H2O + N-formimidoyl-L-glutamate(1-) <=> formamide + L-glutamate in the intracellular. N-Formimino-L-glutamate formiminohydrolase (EC 3.5.3.8), encoded by BAMF_3761.
- 3-(imidazol-4-yl)-2-oxopropyl phosphate(2-) + L-glutamate <=> L-histidinol phosphate(1-) + 2-oxoglutarate in the intracellular. 5-Amino-2-oxopentanoate:2-oxoglutarate aminotransferase (EC 2.6.1.9), encoded by BAMF_2163.
- L-histidinol(1+) + phosphate <=> L-histidinol phosphate(1-) + H2O in the intracellular. L-Histidinol-phosphate phosphohydrolase (EC 3.1.3.15), encoded by BAMF_2754.
- H(+) + D-erythro-1-(imidazol-4-yl)glycerol 3-phosphate(2-) + 5-amino-1-(5-phospho-D-ribosyl)imidazole-4-carboxamide(2-) + L-glutamate <=> 5-[(5-phospho-1-deoxy-D-ribulos-1-ylimino)methylamino]-1-(5-phospho-D-ribosyl)imidazole-4-carboxamide + L-glutamine zwitterion in the intracellular. R04558 (EC 2.4.2.-, 4.1.3.-), encoded by BAMF_3333 or BAMF_3335.
- 1-(5-phospho-D-ribosyl)-5-[(5-phospho-D-ribosylamino)methylideneamino]imidazole-4-carboxamide(4-) <=> 5-[(5-phospho-1-deoxy-D-ribulos-1-ylimino)methylamino]-1-(5-phospho-D-ribosyl)imidazole-4-carboxamide in the intracellular. N-(5'-Phospho-D-ribosylformimino)-5-amino-1- (5''-phospho-D-ribosyl)-4-imidazolecarboxamide ketol-isomerase (EC 5.3.1.16), encoded by BAMF_3334.
- L-glutamate + 5-formimidoyltetrahydrofolate(2-) <=> N-formimidoyl-L-glutamate(1-) + (6S)-5,6,7,8-tetrahydrofolate in the intracellular. 5-Formiminotetrahydrofolate:L-glutamate N-formiminotransferase (EC 2.1.2.5, 4.3.1.4), encoded by BAMF_3761.
- H(+) + 4-Imidazolone-5-propanoate <=> H(+) + H2O + trans-urocanate in the intracellular. 4,5-Dihydro-4-oxo-5-imidazolepropanoate hydro-lyase (EC 4.2.1.49), encoded by BAMF_3759.
- NH4(+) + trans-urocanate <=> L-histidine zwitterion in the intracellular. L-histidine ammonia-lyase (urocanate-forming) (EC 4.3.1.3), encoded by BAMF_3758.
- H2O + L-histidinal + NAD(+) <=> 2 H(+) + NADH(2-) + L-histidine zwitterion in the intracellular. L-histidinal:NAD+ oxidoreductase (EC 1.1.1.23), encoded by BAMF_3337.
- 2 H(+) + NADH(2-) + imidazole-4-acetate <=> imidazole-4-acetaldehyde + H2O + NAD(+) in the intracellular. Imidazole acetaldehyde:NAD+ oxidoreductase (EC 1.2.1.3), encoded by BAMF_0704 or BAMF_2002 or BAMF_3798.
- H(+) + NADH(2-) + L-histidinal <=> L-histidinol(1+) + NAD(+) in the intracellular. L-Histidinol:NAD+ oxidoreductase (EC 1.1.1.23), encoded by BAMF_3337.
- ATP + 5-phosphoribosyl diphosphate <=> diphosphate(3-) + 1-(5-phospho-D-ribosyl)-ATP in the intracellular. 1-(5-phospho-D-ribosyl)-ATP:diphosphate phospho-alpha-D-ribosyl-transferase (EC 2.4.2.17), encoded by BAMF_3338 or BAMF_3339.
- H(+) + diphosphate(3-) + 1-(5-phosphoribosyl)-5'-AMP <=> 1-(5-phospho-D-ribosyl)-ATP + H2O in the intracellular. Phosphoribosyl-ATP pyrophosphohydrolase (EC 3.6.1.31), encoded by BAMF_3332.
- 3-(imidazol-4-yl)-2-oxopropyl phosphate(2-) + H2O <=> D-erythro-1-(imidazol-4-yl)glycerol 3-phosphate(2-) in the intracellular. D-erythro-1-(Imidazol-4-yl)glycerol 3-phosphate hydro-lyase (EC 4.2.1.19), encoded by BAMF_3336.
- 1-(5-phospho-D-ribosyl)-5-[(5-phospho-D-ribosylamino)methylideneamino]imidazole-4-carboxamide(4-) <=> 1-(5-phosphoribosyl)-5'-AMP + H2O in the intracellular. 1-(5-phospho-D-ribosyl)-AMP 1,6-hydrolase (EC 3.5.4.19), encoded by BAMF_3332.

Genes: BAMF_3761, BAMF_3760, BAMF_3759, BAMF_3758, BAMF_0704, BAMF_2002, BAMF_3798, BAMF_3338, BAMF_3339, BAMF_3337, BAMF_2754, BAMF_2163, BAMF_3336, BAMF_3334, BAMF_3332, BAMF_3333, BAMF_3335

Subsystem: Histidine metabolism